One subsystem of KBase model GCF_001029265.1, a genome-scale metabolic model of Spiroplasma eriocheiris: 16 reactions.
The model file names no subsystems; reactions are grouped by the subsystem or pathway that their identifiers have in BiGG, VMH, KEGG or MetaCyc, so a group may be only a fragment of its pathway.

1. (R)-3-Hydroxytetradecanoly-[acyl-carrier-protein]:UDP-N-acetyl-glucosamine 3-O-(3-hydroxytetradecanoyl)transferase, EC 2.3.1.129
   UDP-N-acetylglucosamine + H+ + HMA -> UDP-3-O-(beta-hydroxymyristoyl)-N-acetylglucosamine + ACP  (cytosol)
   KEGG R04567

2. UDP-3-O-[(3R)-3-hydroxymyristoyl]-N-acetylglucosamine amidohydrolase, EC 3.5.1.108
   H2O + UDP-3-O-(beta-hydroxymyristoyl)-N-acetylglucosamine -> Acetate + UDP-3-O-(beta-hydroxymyristoyl)-D-glucosamine  (cytosol)
   KEGG R04587

3. (3R)-3-hydroxymyristoyl-[acyl-carrier protein]:UDP-3-O-[(3R)-3-hydroxymyristoyl]-alpha-D-glucosamine N-acetyltransferase, EC 2.3.1.191
   UDP-3-O-(beta-hydroxymyristoyl)-D-glucosamine + HMA -> UDP-2,3-bis(3-hydroxytetradecanoyl)glucosamine + ACP  (cytosol)
   KEGG R04550

4. UDP-2,3-bis[(3R)-3-hydroxymyristoyl]-alpha-D-glucosamine 2,3-bis[(3R)-3-hydroxymyristoyl]-beta-D-glucosaminyl 1-phosphate phosphohydrolase, EC 3.6.1.54
   H2O + UDP-2,3-bis(3-hydroxytetradecanoyl)glucosamine -> 2 H+ + UMP + Lipid X  (cytosol)
   KEGG R04549

5. UDP-2,3-bis(3-hydroxytetradecanoyl)glucosamine:2,3-bis-(3-hydroxytetradecanoyl)-alpha-D-glucosaminyl-1-phosphate 2,3-bis(3-hydroxytetradecanoyl)-glucosaminyltransferase, EC 2.4.1.182
   UDP-2,3-bis(3-hydroxytetradecanoyl)glucosamine + Lipid X -> UDP + Lipid A disaccharide  (cytosol)
   KEGG R04606

6. ATP:2,3,2',3'-tetrakis(3-hydroxytetradecanoyl)-D-glucosaminyl-beta-D-1,6-glucosaminyl-alpha-phosphate 4-O'-phosphotransferase, EC 2.7.1.130
   ATP + Lipid A disaccharide -> ADP + H+ + Lipid IV(A)  (cytosol)
   KEGG R04657

7. CMP-3-deoxy-D-manno-oct-2-ulosonate:lipid IVA 3-deoxy-D-manno-oct-2-ulosonate transferase, EC 2.4.99.12
   CMP-KDO + Lipid IV(A) -> CMP + H+ + KDO-lipid IV(A)  (cytosol)
   KEGG R04658

8. CMP-3-deoxy-D-manno-oct-2-ulosonate:(KDO)-lipid IVA 3-deoxy-D-manno-oct-2-ulosonate transferase, EC 2.4.99.13
   CMP-KDO + KDO-lipid IV(A) -> CMP + H+ + kdo2-lipid iva  (cytosol)
   KEGG R06285

9. Endotoxin Synthesis (lauroyl transferase), EC 2.3.1.-, 2.3.1.241
   kdo2-lipid iva + Dodecanoyl-ACP -> Lauroyl-KDO2-lipid IV(A) + ACP  (cytosol)
   KEGG R05146

10. Endotoxin Synthesis (myristoyl transferase), EC 2.3.1.-
   Lauroyl-KDO2-lipid IV(A) + Myristoyl-ACP -> kdo2-lipid a + ACP  (cytosol)
   KEGG R05075

11. CTP:3-deoxy-D-manno-octulosonate cytidylyltransferase, EC 2.7.7.38
   CTP + KDO -> PPi + H+ + CMP-KDO  (cytosol)
   KEGG R03351

12. D-glycero-beta-D-manno-heptose-7-phosphate aldose-ketose-isomerase, EC 5.3.1.28
   Sedoheptulose7-phosphate -> D-Glycero-D-manno-heptose7-phosphate  (cytosol)
   KEGG R09768

13. ATP:D-glycero-beta-D-manno-heptose 7-phosphate 1-phosphotransferase, EC 2.7.1.167
   ATP + D-Glycero-D-manno-heptose7-phosphate -> ADP + H+ + D-Glycero-D-manno-heptose1-7-bisphosphate  (cytosol)
   KEGG R05646

14. D-glycero-beta-D-manno-heptose 1,7-bisphosphate 7-phosphohydrolase, EC 3.1.3.82
   H2O + D-Glycero-D-manno-heptose1-7-bisphosphate -> Phosphate + D-Glycero-D-manno-heptose1-phosphate  (cytosol)
   KEGG R05647

15. ATP:D-glycero-beta-D-manno-heptose 1-phosphate adenylyltransferase, EC 2.7.7.70
   ATP + D-Glycero-D-manno-heptose1-phosphate -> PPi + ADP-D-glycero-D-manno-heptose  (cytosol)
   KEGG R05644

16. ADP-D-glycero-D-manno-heptose 6-epimerase, EC 5.1.3.20
   ADP-D-glycero-D-manno-heptose -> ADP-L-glycero-D-manno-heptose  (cytosol)
   KEGG R05176

Subsystem: Lipopolysaccharide biosynthesis